A KEGG organism pathway
Organism: Burkholderia pseudomallei 1106a (Prokaryotes > Bacteria > Betaproteobacteria > Burkholderia)
The steps and any description are KEGG's general ones. This genome's genes are matched to them by orthology.
Only part of this genome's gene assignments is listed here.

Reaction sequence 1:
Step 1: Benzoate => (1R,6S)-1,6-Dihydroxycyclohexa-2,4-diene-1-carboxylate. Benzoate + NADH + H+ + Oxygen <=> (1R,6S)-1,6-Dihydroxycyclohexa-2,4-diene-1-carboxylate + NAD+ (R05621, EC 1.14.12.10). Catalysed by benzoate/toluate 1,2-dioxygenase subunit alpha: benA (BURPS1106A_A2581); benzoate/toluate 1,2-dioxygenase subunit beta: benB (BURPS1106A_A2582); benzoate/toluate 1,2-dioxygenase reductase component: benC (BURPS1106A_A2583).
Step 2: (1R,6S)-1,6-Dihydroxycyclohexa-2,4-diene-1-carboxylate => Catechol. (1R,6S)-1,6-Dihydroxycyclohexa-2,4-diene-1-carboxylate + NAD+ <=> Catechol + NADH + CO2 + H+ (R00813, EC 1.3.1.25). Catalysed by dihydroxycyclohexadiene carboxylate dehydrogenase: benD (BURPS1106A_A2584).
Step 3: New starting compound: Toluate => cis-1,2-Dihydroxy-4-methylcyclohexa-3,5-diene-1-carboxylate. Toluate + Oxygen + NADH + H+ <=> cis-1,2-Dihydroxy-4-methylcyclohexa-3,5-diene-1-carboxylate + NAD+ (R05290, EC 1.14.12.-). Catalysed by benzoate/toluate 1,2-dioxygenase subunit alpha: benA; benzoate/toluate 1,2-dioxygenase subunit beta: benB; benzoate/toluate 1,2-dioxygenase reductase component: benC.
Step 4: cis-1,2-Dihydroxy-4-methylcyclohexa-3,5-diene-1-carboxylate => 4-Methylcatechol. cis-1,2-Dihydroxy-4-methylcyclohexa-3,5-diene-1-carboxylate + NAD+ <=> 4-Methylcatechol + CO2 + NADH + H+ (R05292, EC 1.3.1.67). Catalysed by dihydroxycyclohexadiene carboxylate dehydrogenase: benD.
Step 5: New starting compound: o-Toluate => 1,2-Dihydroxy-6-methylcyclohexa-3,5-dienecarboxylate. o-Toluate + Oxygen + NADH + H+ <=> 1,2-Dihydroxy-6-methylcyclohexa-3,5-dienecarboxylate + NAD+ (R05428, EC 1.14.12.-). Catalysed by benzoate/toluate 1,2-dioxygenase subunit alpha: benA; benzoate/toluate 1,2-dioxygenase subunit beta: benB; benzoate/toluate 1,2-dioxygenase reductase component: benC.
Step 6: 1,2-Dihydroxy-6-methylcyclohexa-3,5-dienecarboxylate => 2,3-Dihydroxytoluene. 1,2-Dihydroxy-6-methylcyclohexa-3,5-dienecarboxylate + NAD+ <=> 2,3-Dihydroxytoluene + NADH + CO2 + H+ (R05314, EC 1.3.1.68). Catalysed by dihydroxycyclohexadiene carboxylate dehydrogenase: benD.
Step 7: New starting compound: m-Methylbenzoate => 1,6-Dihydroxy-5-methylcyclohexa-2,4-dienecarboxylate. m-Methylbenzoate + NADH + Oxygen + H+ <=> 1,6-Dihydroxy-5-methylcyclohexa-2,4-dienecarboxylate + NAD+ (R05665, EC 1.14.12.-). Catalysed by benzoate/toluate 1,2-dioxygenase subunit alpha: benA; benzoate/toluate 1,2-dioxygenase subunit beta: benB; benzoate/toluate 1,2-dioxygenase reductase component: benC.
Step 8: 1,6-Dihydroxy-5-methylcyclohexa-2,4-dienecarboxylate => 2,3-Dihydroxytoluene. 1,6-Dihydroxy-5-methylcyclohexa-2,4-dienecarboxylate + NAD+ <=> 2,3-Dihydroxytoluene + CO2 + NADH + H+ (R05309, EC 1.3.1.-). Catalysed by dihydroxycyclohexadiene carboxylate dehydrogenase: benD.

Reaction sequence 2:
Step 1: Catechol => cis,cis-Muconate. Catechol + Oxygen <=> cis,cis-Muconate (R00817, EC 1.13.11.1). Catalysed by catechol 1,2-dioxygenase: catA (BURPS1106A_A2567).
Step 2: cis,cis-Muconate <=> (S)-5-Oxo-2,5-dihydrofuran-2-acetate (R06989, EC 5.5.1.1). Catalysed by muconate cycloisomerase: catB (BURPS1106A_A2566).
Step 3: (S)-5-Oxo-2,5-dihydrofuran-2-acetate <=> 2-Oxo-2,3-dihydrofuran-5-acetate (R06990, EC 5.3.3.4). Catalysed by muconolactone D-isomerase: catC (BURPS1106A_A2568).
Step 4: 2-Oxo-2,3-dihydrofuran-5-acetate => 3-Oxoadipate. 2-Oxo-2,3-dihydrofuran-5-acetate + H2O <=> 3-Oxoadipate (R02991, EC 3.1.1.24). Catalysed by 3-oxoadipate enol-lactonase: pcaD (BURPS1106A_A0057).

Reaction sequence 3 (genes listed for only part of it):
Step 1: 3,4-Dihydroxyphenylacetate => 2-Hydroxy-5-carboxymethylmuconate semialdehyde. 3,4-Dihydroxyphenylacetate + Oxygen <=> 2-Hydroxy-5-carboxymethylmuconate semialdehyde (R03303, EC 1.13.11.15). Catalysed by 3,4-dihydroxyphenylacetate 2,3-dioxygenase: hpaD (BURPS1106A_A0941).
Step 2: 2-Hydroxy-5-carboxymethylmuconate semialdehyde => 5-Carboxymethyl-2-hydroxymuconate. 2-Hydroxy-5-carboxymethylmuconate semialdehyde + NAD+ + H2O <=> 5-Carboxymethyl-2-hydroxymuconate + NADH + H+ (R04418, EC 1.2.1.60). Catalysed by 5-carboxymethyl-2-hydroxymuconic-semialdehyde dehydrogenase: hpaE (BURPS1106A_A0940).
Step 3: 5-Carboxymethyl-2-hydroxymuconate <=> 5-Carboxy-2-oxohept-3-enedioate (R04379, EC 5.3.3.10). Catalysed by 5-carboxymethyl-2-hydroxymuconate isomerase: hpaF (BURPS1106A_A0942).
Step 4: 5-Carboxy-2-oxohept-3-enedioate => 2-Hydroxyhepta-2,4-dienedioate. Reaction R04380.
Step 5: 2-Hydroxyhepta-2,4-dienedioate => 2-Oxohept-3-enedioate. Reaction R04134.

Further reactions:
- 4-Hydroxy-2-oxopentanoate => Pyruvate + Acetaldehyde. Acetaldehyde + Pyruvate <=> 4-Hydroxy-2-oxopentanoate (R00750, EC 4.1.3.39). Catalysed by 4-hydroxy 2-oxovalerate aldolase: BURPS1106A_A2454.
- Acetaldehyde => Acetyl-CoA. Acetaldehyde + CoA + NAD+ <=> Acetyl-CoA + NADH + H+ (R00228, EC 1.2.1.10). Catalysed by acetaldehyde dehydrogenase: BURPS1106A_A2455.
- p-Tolualdehyde => Toluate. p-Tolualdehyde + NADP+ + H2O <=> Toluate + NADPH + H+ (R05289, EC 1.2.1.28). Catalysed by benzaldehyde dehydrogenase (NAD): BURPS1106A_0891.
- 2-Methylbenzaldehyde => o-Toluate. 2-Methylbenzaldehyde + NADP+ + H2O <=> o-Toluate + NADPH + H+ (R05663, EC 1.2.1.28). Catalysed by benzaldehyde dehydrogenase (NAD): BURPS1106A_0891.
- 3-Methylbenzaldehyde => m-Methylbenzoate. 3-Methylbenzaldehyde + NADP+ + H2O <=> m-Methylbenzoate + NADPH + H+ (R05664, EC 1.2.1.28). Catalysed by benzaldehyde dehydrogenase (NAD): BURPS1106A_0891.
- Benzaldehyde => Benzoate. Benzaldehyde + NAD+ + H2O <=> Benzoate + NADH + H+ (R01419, EC 1.2.1.28). Catalysed by benzaldehyde dehydrogenase (NAD): BURPS1106A_0891.
- 4-Methylcatechol => 3-Methyl-cis,cis-hexadienedioate. 4-Methylcatechol + Oxygen <=> 3-Methyl-cis,cis-hexadienedioate (R05299, EC 1.13.11.1). Catalysed by catechol 1,2-dioxygenase: catA.
- 3-Methyl-cis,cis-hexadienedioate <=> 3-Methylmuconolactone (R09229, EC 5.5.1.1). Catalysed by muconate cycloisomerase: catB.
- Toluate => cis-1,2-Dihydroxy-4-methylcyclohexa-3,5-diene-1-carboxylate. Toluate + Oxygen + NADPH + H+ <=> cis-1,2-Dihydroxy-4-methylcyclohexa-3,5-diene-1-carboxylate + NADP+ (R05291, EC 1.14.12.-). Catalysed by benzoate/toluate 1,2-dioxygenase subunit alpha: benA; benzoate/toluate 1,2-dioxygenase subunit beta: benB; benzoate/toluate 1,2-dioxygenase reductase component: benC.
- cis-1,2-Dihydroxy-4-methylcyclohexa-3,5-diene-1-carboxylate => 4-Methylcatechol. cis-1,2-Dihydroxy-4-methylcyclohexa-3,5-diene-1-carboxylate + NADP+ <=> 4-Methylcatechol + CO2 + NADPH + H+ (R05293, EC 1.3.1.67). Catalysed by dihydroxycyclohexadiene carboxylate dehydrogenase: benD.
- 3,4-Dihydroxybenzoate => 3-Carboxy-cis,cis-muconate. 3,4-Dihydroxybenzoate + Oxygen <=> 3-Carboxy-cis,cis-muconate (R01631, EC 1.13.11.3). Catalysed by protocatechuate 3,4-dioxygenase, alpha subunit: pcaG (BURPS1106A_A1761); protocatechuate 3,4-dioxygenase, beta subunit: pcaH (BURPS1106A_A1760).
- 3-Carboxy-cis,cis-muconate => 2-Carboxy-2,5-dihydro-5-oxofuran-2-acetate. 2-Carboxy-2,5-dihydro-5-oxofuran-2-acetate <=> 3-Carboxy-cis,cis-muconate (R03307, EC 5.5.1.2). Catalysed by 3-carboxy-cis,cis-muconate cycloisomerase: pcaB (BURPS1106A_A0056).
- 2-Carboxy-2,5-dihydro-5-oxofuran-2-acetate => 2-Oxo-2,3-dihydrofuran-5-acetate. 2-Carboxy-2,5-dihydro-5-oxofuran-2-acetate <=> 2-Oxo-2,3-dihydrofuran-5-acetate + CO2 (R03470, EC 4.1.1.44). Catalysed by 4-carboxymuconolactone decarboxylase: BURPS1106A_2257, pcaC (BURPS1106A_A0058), BURPS1106A_A1289, pcaC (BURPS1106A_A3153).
- 4-Hydroxybenzoate => 3,4-Dihydroxybenzoate. 4-Hydroxybenzoate + Oxygen + NADPH + H+ <=> 3,4-Dihydroxybenzoate + NADP+ + H2O (R01298, EC 1.14.13.2). Catalysed by p-hydroxybenzoate 3-monooxygenase: pobA (BURPS1106A_A0053).
- Benzoate => (1R,6S)-1,6-Dihydroxycyclohexa-2,4-diene-1-carboxylate. Benzoate + NADPH + H+ + Oxygen <=> (1R,6S)-1,6-Dihydroxycyclohexa-2,4-diene-1-carboxylate + NADP+ (R05622, EC 1.14.12.10). Catalysed by benzoate/toluate 1,2-dioxygenase subunit alpha: benA; benzoate/toluate 1,2-dioxygenase subunit beta: benB; benzoate/toluate 1,2-dioxygenase reductase component: benC.
- 3-Hydroxybenzaldehyde => 3-Hydroxybenzoate. 3-Hydroxybenzaldehyde + NAD+ + H2O <=> 3-Hydroxybenzoate + NADH + H+ (R07667, EC 1.2.1.28). Catalysed by benzaldehyde dehydrogenase (NAD): BURPS1106A_0891.
- Phenol => 4-Hydroxybenzoate. 4-Hydroxybenzoate <=> Phenol + CO2 (R01238, EC 4.1.1.61). Catalysed by flavin prenyltransferase: ubiX (BURPS1106A_3617).
- epsilon-Caprolactone => 6-Hydroxyhexanoic acid. epsilon-Caprolactone + H2O <=> 6-Hydroxyhexanoic acid (R03751, EC 3.1.1.17). Catalysed by gluconolactonase: BURPS1106A_A0044.
- 1-Hydroxymethylnaphthalene => 1-Naphthaldehyde. 1-Hydroxymethylnaphthalene + NAD+ <=> 1-Naphthaldehyde + NADH + H+ (R06917, EC 1.1.1.1). Catalysed by alcohol dehydrogenase, propanol-preferring: BURPS1106A_A2642.
- (2-Naphthyl)methanol => 2-Naphthaldehyde. (2-Naphthyl)methanol + NAD+ <=> 2-Naphthaldehyde + NADH + H+ (R06927, EC 1.1.1.1). Catalysed by alcohol dehydrogenase, propanol-preferring: BURPS1106A_A2642.
- 2-Fluorobenzoate => 6-Fluorocyclohexadiene-cis,cis-1,2-diol-1-carboxylate. 2-Fluorobenzoate + NADH + H+ + Oxygen <=> 6-Fluorocyclohexadiene-cis,cis-1,2-diol-1-carboxylate + NAD+ (R08101, EC 1.14.12.10). Catalysed by benzoate/toluate 1,2-dioxygenase subunit alpha: benA; benzoate/toluate 1,2-dioxygenase subunit beta: benB; benzoate/toluate 1,2-dioxygenase reductase component: benC.
- 3-Fluorobenzoate => 5-Fluorocyclohexadiene-cis,cis-1,2-diol-1-carboxylate. 3-Fluorobenzoate + NADH + H+ + Oxygen <=> 5-Fluorocyclohexadiene-cis,cis-1,2-diol-1-carboxylate + NAD+ (R08109, EC 1.14.12.10). Catalysed by benzoate/toluate 1,2-dioxygenase subunit alpha: benA; benzoate/toluate 1,2-dioxygenase subunit beta: benB; benzoate/toluate 1,2-dioxygenase reductase component: benC.
- 5-Fluorocyclohexadiene-cis,cis-1,2-diol-1-carboxylate => 4-Fluorocatechol. 5-Fluorocyclohexadiene-cis,cis-1,2-diol-1-carboxylate + NAD+ <=> 4-Fluorocatechol + NADH + CO2 + H+ (R08112, EC 1.3.1.25). Catalysed by dihydroxycyclohexadiene carboxylate dehydrogenase: benD.
- 4-Fluorobenzoate => 4-Fluorocyclohexadiene-cis,cis-1,2-diol-1-carboxylate. 4-Fluorobenzoate + NADH + H+ + Oxygen <=> 4-Fluorocyclohexadiene-cis,cis-1,2-diol-1-carboxylate + NAD+ (R08110, EC 1.14.12.10). Catalysed by benzoate/toluate 1,2-dioxygenase subunit alpha: benA; benzoate/toluate 1,2-dioxygenase subunit beta: benB; benzoate/toluate 1,2-dioxygenase reductase component: benC.
- 4-Fluorocyclohexadiene-cis,cis-1,2-diol-1-carboxylate => 4-Fluorocatechol. 4-Fluorocyclohexadiene-cis,cis-1,2-diol-1-carboxylate + NAD+ <=> 4-Fluorocatechol + NADH + CO2 + H+ (R08113, EC 1.3.1.25). Catalysed by dihydroxycyclohexadiene carboxylate dehydrogenase: benD.

This pathway is Degradation of aromatic compounds - Burkholderia pseudomallei 1106a.
KEGG pathway bpl01220
Class: Pathway map

Modules complete in this genome:
- Benzoate degradation, benzoate => catechol / methylbenzoate => methylcatechol (M00551)
- Catechol ortho-cleavage, catechol => 3-oxoadipate (M00568)
